Vitamin B12 metabolism in Homo sapiens
Subsystem of blankName (QuantitativeBiology/ai-hackathon-humangem), a genome-scale metabolic model of Homo sapiens. It holds 4 reactions and 2 genes.

1. MAR08613
   2 aquacob(III)alamin + NADH => 2 cob(II)alamin + H+ + 2 H2O + NAD+  (cytosol)

2. Methionine Synthase, EC 2.1.1.13
   cob(II)alamin + SAM => SAH + Methylcobalamin  (cytosol)
   Evidence: PMID 10377254

3. ATP:cob(I)alamin Co-beta-adenosyltransferase, EC 2.5.1.17
   cob(II)alamin + NADH <=> cob(I)alamin + H+ + NAD+  (mitochondria)
   Genes: MMAB or MMAA

4. ATP:cob(I)alamin Co-beta-adenosyltransferase, EC 2.5.1.17
   ATP + cob(I)alamin + H+ <=> cobamide-coenzyme + triphosphate  (mitochondria)
   Genes: MMAB or MMAA